Cardiolipin Biosynthesis CL(18:4(6Z,9Z,12Z,15Z)/18:4(6Z,9Z,12Z,15Z)/22:5(4Z,7Z,10Z,13Z,16Z)/18:0) (SMP0220179)

Organism: Homo sapiens
Category: Metabolite Pathway / Metabolic

Reactions among these elements
1. Dihydroxyacetone phosphate + NADH => Glycerol 3-phosphate + NAD; catalysed by Glycerol-3-phosphate dehydrogenase [NAD(+)], cytoplasmic (GPD1)
2. Stearidonoyl-CoA + Glycerol 3-phosphate => Coenzyme A + LysoPA(18:4(6Z,9Z,12Z,15Z)/0:0); catalysed by Glycerol-3-phosphate acyltransferase (GPAM)
3. LysoPA(18:4(6Z,9Z,12Z,15Z)/0:0) + Stearidonoyl-CoA => Coenzyme A + PA(18:4(6Z,9Z,12Z,15Z)/18:4(6Z,9Z,12Z,15Z)); catalysed by 1-Acyl-sn-glycerol-3-phosphate acyltransferase epsilon

Proteins
Glycerol-3-phosphate dehydrogenase [NAD(+)], cytoplasmic (GPD1, P21695); 1-Acyl-sn-glycerol-3-phosphate acyltransferase epsilon (AGPAT5, Q9NUQ2); Phosphatidate cytidylyltransferase 2 (CDS2, O95674); CDP-diacylglycerol--glycerol-3-phosphate 3-phosphatidyltransferase, mitochondrial (PGS1, Q32NB8); Phosphatidylglycerophosphatase and protein-tyrosine phosphatase 1 (PTPMT1, Q8WUK0); Cardiolipin synthase (CRLS1, Q9UJA2); Glycerol-3-phosphate acyltransferase

Genes in the diagram
GPAM

Metabolites
CDP-DG(22:5(4Z,7Z,10Z,13Z,16Z)/18:0); Coenzyme A; Cytidine monophosphate; Cytidine triphosphate; Dihydroxyacetone phosphate; Glycerol 3-phosphate; Hydrogen Ion; LysoPA(18:4(6Z,9Z,12Z,15Z)/0:0); NAD; NADH; PA(18:4(6Z,9Z,12Z,15Z)/18:4(6Z,9Z,12Z,15Z)); PG(16:0/16:0); Phosphate; Pyrophosphate; Stearidonoyl-CoA; Water

Description
Cardiolipin (CL) is an important component of the inner mitochondrial membrane where it constitutes about 20% of the total lipid composition. It is essential for the optimal function of numerous enzymes that are involved in mitochondrial energy metabolism (Wikipedia). Cardiolipin biosynthesis occurs mainly in the mitochondria, but there also exists an alternative synthesis route for CDP-diacylglycerol that takes place in the endoplasmic reticulum. This second route may supplement this pathway. All membrane-localized enzymes are coloured dark green in the image. First, dihydroxyacetone phosphate (or glycerone phosphate) from glycolysis is used by the cytosolic enzyme glycerol-3-phosphate dehydrogenase [NAD(+)] to synthesize sn-glycerol 3-phosphate. Second, the mitochondrial outer membrane enzyme glycerol-3-phosphate acyltransferase esterifies an acyl-group to the sn-1 position of sn-glycerol 3-phosphate to form 1-acyl-sn-glycerol 3-phosphate (lysophosphatidic acid or LPA). Third, the enzyme 1-acyl-sn-glycerol-3-phosphate acyltransferase converts LPA into phosphatidic acid (PA or 1,2-diacyl-sn-glycerol 3-phosphate) by esterifying an acyl-group to the sn-2 position of the glycerol backbone. PA is then transferred to the inner mitochondrial membrane to continue cardiolipin synthesis. Fourth, magnesium-dependent phosphatidate cytidylyltransferase catalyzes the conversion of PA into CDP-diacylglycerol. Fifth, CDP-diacylglycerol--glycerol-3-phosphate 3-phosphatidyltransferase synthesizes phosphatidylglycerophosphate (PGP). Sixth, phosphatidylglycerophosphatase and protein-tyrosine phosphatase dephosphorylates PGP to form phosphatidylglycerol (PG). Last, cardiolipin synthase catalyzes the synthesis of cardiolipin by transferring a phosphatidyl group from a second CDP-diacylglycerol to PG. It requires a divalent metal cation cofactor.

References
PMID 16678169, PMID 21173190, PMID 22409430, PMID 18238778, PMID 24549054, PMID 7772607, PMID 14702039, PMID 17974005